folate polyglutamylation in an organism or community that the file does not name
Subsystem of output_pathwaytools_HS (PaulineGHG/aucomana), a genome-scale metabolic model of an organism or community that the file does not name. It holds 4 reactions and 2 genes.

reaction | equation | compartment | EC | gene rule | PMID
tetrahydrofolate synthase/dihydrofolate synthase | ATP + a tetrahydrofolate + L-glutamate => a tetrahydrofolate + ADP + phosphate | cytosol | - | EcHS_A2466 | -
serine hydroxymethyltransferase | L-serine + a tetrahydrofolate <=> a 5,10-methylenetetrahydrofolate + glycine + H2O | cytosol | - | EcHS_A2704 | -
tetrahydrofolate synthase/dihydrofolate synthase | a 5,10-methylenetetrahydrofolate + L-glutamate + ATP => a 5,10-methylenetetrahydrofolate + ADP + phosphate | cytosol | - | EcHS_A2466 | -
tetrahydrofolate synthase/dihydrofolate synthase | an N10-formyltetrahydrofolate + L-glutamate + ATP => an N10-formyltetrahydrofolate + ADP + phosphate | cytosol | - | EcHS_A2466 | -